A KEGG organism pathway
Organism: Halobacterium salinarum R1 (Prokaryotes > Archaea > Methanobacteriota > Halobacterium)
Derived from the reference map by orthology, which does not show that the pathway is active here.

[Genes]
- cysE (OE_3122F): serine O-acetyltransferase [K00640; EC 2.3.1.30]

Name of this pathway: Exopolysaccharide biosynthesis - Halobacterium salinarum R1
KEGG pathway hsl00543
Class: Metabolism > Glycan biosynthesis and metabolism
